450.90 (emmamglass/PATHGENN): Exchange and demand reactions
Organism: Legionella longbeachae
42 reactions.

Boundary reactions, extracellular, both ways: Fe2+; L-Lysine; Mn2+; Mg; Co2+; L-Leucine; BIOT; Na+; L-Arginine; Cl-; L-Tyrosine; Phosphate; H2O; L-Glutamate; Folate; L-Histidine; L-Valine; L-Methionine; Pyridoxol; K+; L-Tryptophan; L-Cysteine; L-Proline; PAN; Ca2+; Riboflavin; L-Isoleucine; L-Alanine; L-Asparagine; L-Aspartate; L-Glutamine; Glycine; L-Phenylalanine; L-Serine; L-Threonine; D-Glucose; HYXN; Nicotinamide.
Boundary reactions, cytosol, leaves the system: Biomass.
Boundary reactions, cytosol, both ways: Oxalosuccinate; Malonate; Oxidized glutathione.